Cardiolipin Biosynthesis CL(i-13:0/i-15:0/a-15:0/i-20:0) (SMP0057912, PW058837)

Organism: Homo sapiens
Category: Disease

Description:
Cardiolipin (CL) is an important component of the inner mitochondrial membrane where it constitutes about 20% of the total lipid composition. It is essential for the optimal function of numerous enzymes that are involved in mitochondrial energy metabolism. (Wikipedia) Cardiolipin biosynthesis occurs mainly in the mitochondria, but there also exists an alternative synthesis route for CDP-diacylglycerol that takes place in the endoplasmic reticulum. This second route may supplement this pathway. All membrane-localized enzymes are coloured dark green in the image. First, dihydroxyacetone phosphate (or glycerone phosphate) from glycolysis is used by the cytosolic enzyme glycerol-3-phosphate dehydrogenase [NAD(+)] to synthesize sn-glycerol 3-phosphate. Second, the mitochondrial outer membrane enzyme glycerol-3-phosphate acyltransferase esterifies an acyl-group to the sn-1 position of sn-glycerol 3-phosphate to form 1-acyl-sn-glycerol 3-phosphate (lysophosphatidic acid or LPA). Third, the enzyme 1-acyl-sn-glycerol-3-phosphate acyltransferase converts LPA into phosphatidic acid (PA or 1,2-diacyl-sn-glycerol 3-phosphate) by esterifying an acyl-group to the sn-2 position of the glycerol backbone. PA is then transferred to the inner mitochondrial membrane to continue cardiolipin synthesis. Fourth, magnesium-dependent phosphatidate cytidylyltransferase catalyzes the conversion of PA into CDP-diacylglycerol. Fifth, CDP-diacylglycerol--glycerol-3-phosphate 3-phosphatidyltransferase synthesizes phosphatidylglycerophosphate (PGP). Sixth, phosphatidylglycerophosphatase and protein-tyrosine phosphatase dephosphorylates PGP to form phosphatidylglycerol (PG). Last, cardiolipin synthase catalyzes the synthesis of cardiolipin by transferring a phosphatidyl group from a second CDP-diacylglycerol to PG. It requires a divalent metal cation cofactor. Newly synthesized cardiolipins undergo remodeling, a process carried out by the enzyme tafazzin. A mutated tafazzin gene disrupts this post-synthetic remodeling and causes Barth syndrome (BTHS), an X-linked human disease (PMID: 16973164). BTHS patients seem to lack acyl specificity and consequently, many potential cardiolipin species can exist (PMID: 16226238).

Reactions:
1. NADH + Dihydroxyacetone phosphate + Hydrogen Ion => NAD + Glycerol 3-phosphate; catalyst: Glycerol-3-phosphate dehydrogenase [NAD(+)], cytoplasmic (GPD1)
2. Isotridecanoyl-CoA + Glycerol 3-phosphate => Coenzyme A + LPA(i-13:0/0:0); catalyst: Glycerol-3-phosphate acyltransferase 1, mitochondrial (GPAM)
3. LPA(i-13:0/0:0) + Isopentadecanoyl-CoA => Coenzyme A + PA(i-13:0/i-15:0); catalyst: 1-acyl-sn-glycerol-3-phosphate acyltransferase epsilon (AGPAT5)
4. PA(i-13:0/i-15:0) + Cytidine triphosphate => CDP-DG(i-13:0/i-15:0) + Pyrophosphate; catalyst: Phosphatidate cytidylyltransferase 2 (CDS2); EC 2.7.7.41
5. CDP-DG(i-13:0/i-15:0) + Glycerol 3-phosphate => Cytidine monophosphate + PGP(i-13:0/i-15:0); catalyst: CDP-diacylglycerol--glycerol-3-phosphate 3-phosphatidyltransferase, mitochondrial (PGS1); EC 2.7.8.5
6. Water + PGP(i-13:0/i-15:0) => PG(i-13:0/i-15:0) + Phosphate; catalyst: Phosphatidylglycerophosphatase and protein-tyrosine phosphatase 1 (PTPMT1)
7. PG(i-13:0/i-15:0) + CDP-DG(a-15:0/i-20:0) => Cytidine monophosphate + CL(i-13:0/i-15:0/a-15:0/i-20:0); catalyst: Cardiolipin synthase (CRLS1)

Linked pathways:
Glycolysis via Dihydroxyacetone phosphate

Proteins:
Phosphatidate cytidylyltransferase 2 (CDS2, O95674); Cardiolipin synthase (CRLS1, Q9UJA2); CDP-diacylglycerol--glycerol-3-phosphate 3-phosphatidyltransferase, mitochondrial (PGS1, Q32NB8); Glycerol-3-phosphate acyltransferase 1, mitochondrial (GPAM, Q9HCL2); Glycerol-3-phosphate dehydrogenase [NAD(+)], cytoplasmic (GPD1, P21695); Phosphatidylglycerophosphatase and protein-tyrosine phosphatase 1 (PTPMT1, Q8WUK0); 1-acyl-sn-glycerol-3-phosphate acyltransferase epsilon (AGPAT5, Q9NUQ2)

Metabolites:
CDP-DG(a-15:0/i-20:0); CDP-DG(i-13:0/i-15:0); CL(i-13:0/i-15:0/a-15:0/i-20:0); Coenzyme A; Cytidine monophosphate; Cytidine triphosphate; Dihydroxyacetone phosphate; Glycerol 3-phosphate; Hydrogen Ion; Isopentadecanoyl-CoA; Isotridecanoyl-CoA; LPA(i-13:0/0:0); NAD; NADH; PA(i-13:0/i-15:0); PG(i-13:0/i-15:0); PGP(i-13:0/i-15:0); Phosphate; Pyrophosphate; Water

References:
PMID 16678169, PMID 21173190, PMID 22409430, PMID 18238778, PMID 16460752, PMID 24549054, PMID 7772607, PMID 14702039, PMID 17974005